Glycine, serine and threonine metabolism - Burkholderia sp. PAMC 28687
KEGG pathway bui00260
Organism: Burkholderia sp. PAMC 28687 (Prokaryotes > Bacteria > Betaproteobacteria > Burkholderia)
Derived from the reference map by orthology, which does not show that the pathway is active here.
Class: Metabolism > Amino acid metabolism

Serine is derived from 3-phospho-D-glycerate, an intermediate of glycolysis, and glycine is derived from serine. Threonine is an essential amino acid, which animals cannot synthesize. In bacteria and plants, threonine is derived from aspartate.

[Betaine degradation, bacteria, betaine => pyruvate (module M00975, complete in this genome)]
1. Betaine => N,N-Dimethylglycine. Betaine + NADH + H+ + Oxygen <=> N,N-Dimethylglycine + NAD+ + Formaldehyde + H2O (R13016, EC 1.14.13.251). Catalysed by glycine betaine monooxygenase A: AX768_29550; glycine betaine monooxygenase B: AX768_29555.
2. N,N-Dimethylglycine => Sarcosine. N,N-Dimethylglycine + 2 Oxidized ferredoxin + H2O <=> Sarcosine + Formaldehyde + 2 Reduced ferredoxin + 2 H+ (R13028, EC 1.5.7.3). Catalysed by N,N-dimethylglycine/sarcosine dehydrogenase: AX768_29530; N,N-dimethylglycine/sarcosine dehydrogenase ferredoxin subunit: AX768_29535; N,N-dimethylglycine/sarcosine catabolism electron transfer flavoprotein subunit alpha: AX768_29540; N,N-dimethylglycine/sarcosine catabolism electron transfer flavoprotein subunit beta: AX768_29545.
3. Sarcosine => Glycine. Sarcosine + H2O + Oxygen <=> Glycine + Formaldehyde + Hydrogen peroxide (R00610, EC 1.5.3.1). Catalysed by sarcosine oxidase: AX768_15570; sarcosine oxidase, subunit alpha: AX768_29425; sarcosine oxidase, subunit beta: AX768_29415; sarcosine oxidase, subunit delta: AX768_29420; sarcosine oxidase, subunit gamma: AX768_29430. Alternatively: Sarcosine + Tetrahydrofolate + Oxygen <=> Glycine + 5,10-Methylenetetrahydrofolate + Hydrogen peroxide (R12967, EC 1.5.3.24). Catalysed by sarcosine oxidase, subunit alpha: AX768_29425; sarcosine oxidase, subunit beta: AX768_29415; sarcosine oxidase, subunit delta: AX768_29420; sarcosine oxidase, subunit gamma: AX768_29430. Alternatively: Sarcosine + 2 Oxidized ferredoxin + H2O <=> Glycine + Formaldehyde + 2 Reduced ferredoxin + 2 H+ (R13029, EC 1.5.7.3). Catalysed by N,N-dimethylglycine/sarcosine dehydrogenase: AX768_29530; N,N-dimethylglycine/sarcosine dehydrogenase ferredoxin subunit: AX768_29535; N,N-dimethylglycine/sarcosine catabolism electron transfer flavoprotein subunit alpha: AX768_29540; N,N-dimethylglycine/sarcosine catabolism electron transfer flavoprotein subunit beta: AX768_29545.
4. Glycine <=> L-Serine. 5,10-Methylenetetrahydrofolate + Glycine + H2O <=> Tetrahydrofolate + L-Serine (R00945, EC 2.1.2.1). Catalysed by glycine hydroxymethyltransferase: glyA (AX768_12605), glyA (AX768_29515).
5. L-Serine => Pyruvate. L-Serine <=> Pyruvate + Ammonia (R00220, EC 4.3.1.17, 4.3.1.19). Catalysed by L-serine dehydratase: AX768_29410; threonine dehydratase: AX768_00950, AX768_06500.

[Threonine biosynthesis, aspartate => homoserine => threonine (module M00018, complete in this genome)]
1. L-Aspartate => 4-Phospho-L-aspartate. ATP + L-Aspartate <=> ADP + 4-Phospho-L-aspartate (R00480, EC 2.7.2.4). Catalysed by aspartate kinase: AX768_05410.
2. 4-Phospho-L-aspartate => L-Aspartate 4-semialdehyde. L-Aspartate 4-semialdehyde + Orthophosphate + NADP+ <=> 4-Phospho-L-aspartate + NADPH + H+ (R02291, EC 1.2.1.11). Catalysed by aspartate-semialdehyde dehydrogenase: AX768_22950.
3. L-Aspartate 4-semialdehyde <=> L-Homoserine. L-Homoserine + NAD+ <=> L-Aspartate 4-semialdehyde + NADH + H+ (R01773, EC 1.1.1.3). Catalysed by homoserine dehydrogenase: AX768_06445. Alternatively: L-Homoserine + NADP+ <=> L-Aspartate 4-semialdehyde + NADPH + H+ (R01775, EC 1.1.1.3). Catalysed by homoserine dehydrogenase: AX768_06445.
4. L-Homoserine => O-Phospho-L-homoserine. ATP + L-Homoserine <=> ADP + O-Phospho-L-homoserine (R01771, EC 2.7.1.39). Catalysed by homoserine kinase type II: AX768_23190.
5. O-Phospho-L-homoserine => L-Threonine. O-Phospho-L-homoserine + H2O <=> L-Threonine + Orthophosphate (R01466, EC 4.2.3.1). Catalysed by threonine synthase: AX768_06450.

[Serine biosynthesis, glycerate-3P => serine (module M00020, complete in this genome)]
1. 3-Phospho-D-glycerate <=> 3-Phosphonooxypyruvate. 3-Phospho-D-glycerate + NAD+ <=> 3-Phosphonooxypyruvate + NADH + H+ (R01513, EC 1.1.1.95). Catalysed by D-3-phosphoglycerate dehydrogenase / 2-oxoglutarate reductase: AX768_29185.
2. 3-Phosphonooxypyruvate <=> O-Phospho-L-serine. O-Phospho-L-serine + 2-Oxoglutarate <=> 3-Phosphonooxypyruvate + L-Glutamate (R04173, EC 2.6.1.52). Catalysed by phosphoserine aminotransferase: AX768_11255.
3. O-Phospho-L-serine => L-Serine. O-Phospho-L-serine + H2O <=> L-Serine + Orthophosphate (R00582, EC 3.1.3.3). Catalysed by phosphoserine phosphatase: AX768_07960.

[Betaine biosynthesis, choline => betaine (module M00555, complete in this genome)]
1. Choline => Betaine aldehyde. Choline + Acceptor <=> Betaine aldehyde + Reduced acceptor (R01025, EC 1.1.99.1). Catalysed by choline dehydrogenase: AX768_29490.
2. Betaine aldehyde => Betaine. Betaine aldehyde + NAD+ + H2O <=> Betaine + NADH + 2 H+ (R02565, EC 1.2.1.8). Catalysed by betaine-aldehyde dehydrogenase: AX768_29495. Alternatively: Betaine aldehyde + NADP+ + H2O <=> Betaine + NADPH + 2 H+ (R02566, EC 1.2.1.8). Catalysed by betaine-aldehyde dehydrogenase: AX768_29495.

[Further reactions]
- L-Aspartate 4-semialdehyde => L-2,4-Diaminobutanoate. L-Glutamate + L-Aspartate 4-semialdehyde <=> 2-Oxoglutarate + L-2,4-Diaminobutanoate (R06977, EC 2.6.1.76). Catalysed by L-2,4-diaminobutyrate transaminase: AX768_21845.
- Dihydrolipoylprotein => Lipoylprotein. Dihydrolipoylprotein + NAD+ <=> Lipoylprotein + NADH + H+ (R03815, EC 1.8.1.4). Catalysed by dihydrolipoyl dehydrogenase: AX768_05100, AX768_08770, AX768_27255.
- L-Threonine <=> Glycine. L-Threonine <=> Glycine + Acetaldehyde (R00751, EC 4.1.2.48). Catalysed by threonine aldolase: AX768_10390, AX768_18010, AX768_26595.
- Glycine <=> L-2-Amino-3-oxobutanoic acid. Acetyl-CoA + Glycine <=> CoA + L-2-Amino-3-oxobutanoic acid (R00371, EC 2.3.1.29). Catalysed by glycine C-acetyltransferase: AX768_26390.
- Glycine <=> Glyoxylate. Glycine + 2-Oxoglutarate <=> Glyoxylate + L-Glutamate (R00372, EC 2.6.1.44). Catalysed by alanine-glyoxylate transaminase / serine-glyoxylate transaminase / serine-pyruvate transaminase: AX768_16520.
- Glycine <=> L-Allothreonine. L-Allothreonine <=> Glycine + Acetaldehyde (R06171, EC 4.1.2.48). Catalysed by threonine aldolase: AX768_10390, AX768_18010, AX768_26595.
- L-Allothreonine => L-2-Amino-3-oxobutanoic acid. L-Allothreonine + NADP+ <=> L-2-Amino-3-oxobutanoic acid + NADPH + H+ (R10851, EC 1.1.1.381). Catalysed by 3-hydroxy acid dehydrogenase / malonic semialdehyde reductase: AX768_12610.
- L-Threonine => 2-Oxobutanoate. L-Threonine <=> 2-Oxobutanoate + Ammonia (R00996, EC 4.3.1.19). Catalysed by threonine dehydratase: AX768_00950, AX768_06500.
- L-Threonine => L-2-Amino-3-oxobutanoic acid. L-Threonine + NAD+ <=> L-2-Amino-3-oxobutanoic acid + NADH + H+ (R01465, EC 1.1.1.103). Catalysed by threonine 3-dehydrogenase: tdh (AX768_26395).
- L-Serine <=> Hydroxypyruvate. L-Serine + Pyruvate <=> Hydroxypyruvate + L-Alanine (R00585, EC 2.6.1.51). Catalysed by alanine-glyoxylate transaminase / serine-glyoxylate transaminase / serine-pyruvate transaminase: AX768_16520.
- L-Serine <=> Glycine. L-Serine + Glyoxylate <=> Hydroxypyruvate + Glycine (R00588, EC 2.6.1.45). Catalysed by alanine-glyoxylate transaminase / serine-glyoxylate transaminase / serine-pyruvate transaminase: AX768_16520.
- L-Serine => Phosphatidylserine. CDP-diacylglycerol + L-Serine <=> CMP + Phosphatidylserine (R01800, EC 2.7.8.8). Catalysed by CDP-diacylglycerol---serine O-phosphatidyltransferase: AX768_10100.
- L-Serine => L-Tryptophan. L-Serine + Indoleglycerol phosphate <=> L-Tryptophan + D-Glyceraldehyde 3-phosphate + H2O (R02722, EC 4.2.1.20). Catalysed by tryptophan synthase alpha chain: AX768_22980; tryptophan synthase beta chain: AX768_22970.
- D-Glycerate <=> Hydroxypyruvate. D-Glycerate + NAD+ <=> Hydroxypyruvate + NADH + H+ (R01388, EC 1.1.1.81). Catalysed by glyoxylate/hydroxypyruvate/2-ketogluconate reductase: AX768_07745, AX768_10890; glyoxylate/hydroxypyruvate reductase: AX768_12705, AX768_20845.
- D-Glycerate <=> Hydroxypyruvate. D-Glycerate + NADP+ <=> Hydroxypyruvate + NADPH + H+ (R01392, EC 1.1.1.79, 1.1.1.81). Catalysed by glyoxylate/hydroxypyruvate/2-ketogluconate reductase: AX768_07745, AX768_10890; glyoxylate/hydroxypyruvate reductase: AX768_12705, AX768_20845.
- D-Glycerate => 2-Phospho-D-glycerate. D-Glycerate + ATP <=> 2-Phospho-D-glycerate + ADP (R08572, EC 2.7.1.165). Catalysed by glycerate 2-kinase: AX768_06605.
- 2-Phospho-D-glycerate <=> 3-Phospho-D-glycerate (R01518, EC 5.4.2.11). Catalysed by 2,3-bisphosphoglycerate-dependent phosphoglycerate mutase: gpmA (AX768_00500); 2,3-bisphosphoglycerate-dependent phosphoglycerate mutase: AX768_01175.

[Compounds on the reference map, across all species]
CO2; Ammonia; Pyruvate; Glycine; Glyoxylate; L-Aspartate; L-Serine; L-Tryptophan; L-Cysteine; Tetrahydrofolate; 2-Oxobutanoate; Choline; 5,10-Methylenetetrahydrofolate; Hydroxypyruvate; L-Threonine; 3-Phospho-D-glycerate; Sarcosine; D-Glycerate; L-Homoserine; Creatine; 5-Aminolevulinate; L-Aspartate 4-semialdehyde; Methylglyoxal; Betaine aldehyde; Guanidinoacetate; 2-Phospho-D-glycerate; Betaine; D-Serine; 1,3-Diaminopropane; O-Phospho-L-serine; N,N-Dimethylglycine; O-Phospho-L-homoserine; [Protein]-S8-aminomethyldihydrolipoyllysine; Aminoacetone; Lipoylprotein; L-Cystathionine; Phosphatidylserine; Dihydrolipoylprotein; 4-Phospho-L-aspartate; (R)-1-Aminopropan-2-ol; 3-Phosphonooxypyruvate; L-2,4-Diaminobutanoate; L-2-Amino-3-oxobutanoic acid; L-Allothreonine; Ectoine; N(gamma)-Acetyldiaminobutyrate; 5-Hydroxyectoine; N(alpha)-Acetyl-L-2,4-diaminobutyrate

[Modules complete in this genome]
- Serine biosynthesis, glycerate-3P => serine (M00020)
- Threonine biosynthesis, aspartate => homoserine => threonine (M00018)
- Betaine biosynthesis, choline => betaine (M00555)
- Betaine degradation, bacteria, betaine => pyruvate (M00975)

[Related pathways]
- Glycolysis / Gluconeogenesis; Citrate cycle (TCA cycle); Purine metabolism; Alanine, aspartate and glutamate metabolism; Cysteine and methionine metabolism; Valine, leucine and isoleucine biosynthesis; Lysine biosynthesis; Arginine and proline metabolism; Cyanoamino acid metabolism; D-Amino acid metabolism; Glycerophospholipid metabolism; Sphingolipid metabolism; Pyruvate metabolism; Glyoxylate and dicarboxylate metabolism; Propanoate metabolism; Methane metabolism; Porphyrin metabolism; Sulfur metabolism
